One subsystem of 1321820.5 (emmamglass/ProbioticsAndWomensHealth), a genome-scale metabolic model of Gemella bergeri ATCC 700627: 4 reactions and 6 genes.
The model file names no subsystems; reactions are grouped by the subsystem or pathway that their identifiers have in BiGG, VMH, KEGG or MetaCyc, so a group may be only a fragment of its pathway.
The model names genes by KEGG entries, such as geq:CG018_01815. These are probably homologs, not this organism's own genes.

- Indole-3-acetamide + H2O → Indoleacetate + NH3 in the cytosol. Indole Acetamide Hydrolase (EC 3.5.1.4), encoded by geq:CG018_01815 or gmo:NCTC11323_00329 or vei:Veis_0353 or lagg:B0E33_10030.
- Indoleacetaldehyde + H2O + NAD ⇌ NADH + 2 H+ + Indoleacetate in the cytosol. Indole-3-acetaldehyde:NAD+ oxidoreductase (EC 1.2.1.3), encoded by got:AXE85_04955.
- o-Aminomuconate + H2O → 4-Oxalocrotonate + NH3 in the cytosol. 2-Aminomuconate Aminohydrolase (EC 3.5.99.5), encoded by gms:SOIL9_56630.
- 5-Hydroxyindoleacetaldehyde + H2O + NAD ⇌ 5-Hydroxyindoleacetate + NADH + 2 H+ in the cytosol. 5-Hydroxyindoleacetaldehyde:NAD+ oxidoreductase (EC 1.2.1.3), encoded by got:AXE85_04955.

Subsystem: Tryptophan metabolism